# Methane metabolism - Serratia marcescens subsp. marcescens Db11
KEGG pathway smac00680
Organism: Serratia marcescens subsp. marcescens Db11 (Prokaryotes > Bacteria > Enterobacteria > Serratia)
The steps and any description are KEGG's general ones. This genome's genes are matched to them by orthology.
Class: Metabolism > Energy metabolism

Methane is metabolized principally by methanotrophs and methanogens in the global carbon cycle. Methanotrophs consume methane as the only source of carbon, while methanogens produce methane as a metabolic byproduct. Methylotrophs, which are microorganisms that can obtain energy for growth by oxidizing one-carbon compounds, such as methanol and methane, are situated between methanotrophs and methanogens. Methanogens can obtain energy for growth by converting a limited number of substrates to methane under anaerobic conditions. Three types of methanogenic pathways are known: CO2 to methane, methanol to methane, and acetate to methane. Methanogens use 2-mercaptoethanesulfonate (CoM; coenzyme M) as the terminal methyl carrier in methanogenesis and have four enzymes for CoM biosynthesis. Coenzyme B-Coenzyme M heterodisulfide reductase (Hdr), requiring for the final reaction steps of methanogenic pathway, is divided into two types: cytoplasmic HdrABC in most methanogens and membrane-bound HdrED in Methanosarcina species. In methanotrophs and methyltrophs methane is oxidized to form formaldehyde, which is at the diverging point for further oxidation to CO2 for energy source and assimilation for biosynthesis. There are three pathways that convert formaldehyde to C2 or C3 compounds: serine pathway, ribulose monophosphate pathway, and xylulose monophosphate pathway. The first two pathways are found in prokaryotes and the third is found in yeast. As a special case of methylotrophs, various amines can be used as carbon sources in trimethylamine metabolism.

[Serine biosynthesis, glycerate-3P => serine (module M00020, complete in this genome)]
Step 1: 3-Phospho-D-glycerate => 3-Phosphonooxypyruvate. 3-Phospho-D-glycerate + NAD+ <=> 3-Phosphonooxypyruvate + NADH + H+ (R01513, EC 1.1.1.95). Catalysed by D-3-phosphoglycerate dehydrogenase / 2-oxoglutarate reductase: serA (SMDB11_3320).
Step 2: 3-Phosphonooxypyruvate => O-Phospho-L-serine. O-Phospho-L-serine + 2-Oxoglutarate <=> 3-Phosphonooxypyruvate + L-Glutamate (R04173, EC 2.6.1.52). Catalysed by phosphoserine aminotransferase: serC (SMDB11_0989).
Step 3: O-Phospho-L-serine => L-Serine. O-Phospho-L-serine + H2O <=> L-Serine + Orthophosphate (R00582, EC 3.1.3.3). Catalysed by phosphoserine phosphatase: serB (SMDB11_4745).

[Formaldehyde assimilation, xylulose monophosphate pathway (module M00344, partly present)]
Step 1: Formaldehyde => Glycerone. Reaction R01440. No gene is listed for this step.
Step 2: Glycerone => Glycerone phosphate. Reaction R01011. No gene is listed for this step.
Step 3: Glycerone phosphate <=> D-Fructose 1,6-bisphosphate. D-Fructose 1,6-bisphosphate <=> Glycerone phosphate + D-Glyceraldehyde 3-phosphate (R01068, EC 4.1.2.13). Catalysed by fructose-bisphosphate aldolase, class II: fbaA (SMDB11_3345); fructose-bisphosphate aldolase, class I: fbaB (SMDB11_2962).
Step 4: D-Fructose 1,6-bisphosphate => D-Fructose 6-phosphate. D-Fructose 1,6-bisphosphate + H2O <=> D-Fructose 6-phosphate + Orthophosphate (R00762, EC 3.1.3.11). Catalysed by fructose-1,6-bisphosphatase II: glpX (SMDB11_4023); fructose-1,6-bisphosphatase I: fbp (SMDB11_4517).

[Further reactions]
  Glycine => L-Serine. 5,10-Methylenetetrahydrofolate + Glycine + H2O <=> Tetrahydrofolate + L-Serine (R00945, EC 2.1.2.1). Catalysed by glycine hydroxymethyltransferase: glyA (SMDB11_3026).
  2-Phospho-D-glycerate <=> Phosphoenolpyruvate. 2-Phospho-D-glycerate <=> Phosphoenolpyruvate + H2O (R00658, EC 4.2.1.11). Catalysed by enolase 1/2/3: eno (SMDB11_0112), SMDB11_1686.
  Phosphoenolpyruvate => Oxaloacetate. Orthophosphate + Oxaloacetate <=> H2O + Phosphoenolpyruvate + CO2 (R00345, EC 4.1.1.31). Catalysed by phosphoenolpyruvate carboxylase: ppc (SMDB11_4007).
  Oxaloacetate => (S)-Malate. (S)-Malate + NAD+ <=> Oxaloacetate + NADH + H+ (R00342, EC 1.1.1.37). Catalysed by malate dehydrogenase: mdh (SMDB11_4522).
  Acetate <=> Acetyl phosphate. ATP + Acetate <=> ADP + Acetyl phosphate (R00315, EC 2.7.2.1). Catalysed by acetate kinase: ackA (SMDB11_2708).
  Acetyl phosphate <=> Acetyl-CoA. Acetyl-CoA + Orthophosphate <=> CoA + Acetyl phosphate (R00230, EC 2.3.1.8). Catalysed by phosphate acetyltransferase: pta (SMDB11_2709).
  Acetate <=> Acetyl-CoA. ATP + Acetate + CoA <=> AMP + Diphosphate + Acetyl-CoA (R00235, EC 6.2.1.1). Catalysed by acetyl-CoA synthetase: acs (SMDB11_4400).
  (2R)-3-Sulfolactate => 3-Sulfopyruvate. (2R)-3-Sulfolactate + NAD+ <=> 3-Sulfopyruvate + NADH + H+ (R07136, EC 1.1.1.37). Catalysed by malate dehydrogenase: mdh.
  D-Fructose 6-phosphate => D-Fructose 1,6-bisphosphate. ATP + D-Fructose 6-phosphate <=> ADP + D-Fructose 1,6-bisphosphate (R00756, EC 2.7.1.11). Catalysed by 6-phosphofructokinase 1: pfkA (SMDB11_4031).
  L-Serine => 5,10-Methylenetetrahydromethanopterin. L-Serine + 5,6,7,8-Tetrahydromethanopterin <=> 5,10-Methylenetetrahydromethanopterin + Glycine + H2O (R09099, EC 2.1.2.1). Catalysed by glycine hydroxymethyltransferase: glyA.
  2-Phospho-D-glycerate <=> 3-Phospho-D-glycerate (R01518, EC 5.4.2.11, 5.4.2.12). Catalysed by 2,3-bisphosphoglycerate-dependent phosphoglycerate mutase: gpmA (SMDB11_0535); 2,3-bisphosphoglycerate-independent phosphoglycerate mutase: SMDB11_4044; 2,3-bisphosphoglycerate-dependent phosphoglycerate mutase: gpmB (SMDB11_4758).
  Formate => CO2. Formate + NAD+ <=> H+ + CO2 + NADH (R00519, EC 1.17.1.9). Catalysed by formate dehydrogenase iron-sulfur subunit: fdoH (SMDB11_4192); formate dehydrogenase subunit gamma: fdoI (SMDB11_4193).
  Pyruvate => Phosphoenolpyruvate. ATP + Pyruvate + H2O <=> AMP + Phosphoenolpyruvate + Orthophosphate (R00199, EC 2.7.9.2). Catalysed by pyruvate, water dikinase: ppsA (SMDB11_1448).
  S-(Hydroxymethyl)glutathione => S-Formylglutathione. S-(Hydroxymethyl)glutathione + NAD+ <=> S-Formylglutathione + NADH + H+ (R06983, EC 1.1.1.284). Catalysed by S-(hydroxymethyl)glutathione dehydrogenase / alcohol dehydrogenase: SMDB11_0823.
  S-Formylglutathione => Formate. S-Formylglutathione + H2O <=> Formate + Glutathione (R00527, EC 3.1.2.12). Catalysed by S-formylglutathione hydrolase: SMDB11_0822.
  Trimethylamine N-oxide => Trimethylamine. Trimethylamine + 2 Ferricytochrome c + H2O <=> Trimethylamine N-oxide + 2 Ferrocytochrome c + 2 H+ (R02560, EC 1.7.2.3). Catalysed by trimethylamine-N-oxide reductase (cytochrome c): bisC (SMDB11_2563).

[Other genes on the map]
  SMDB11_2562: trimethylamine N-oxide reductase I,cytochromeC-type subunit [K03532]

[Compounds on the reference map, across all species]
CO2; Pyruvate; Acetyl-CoA; Acetate; Oxaloacetate; Glycine; Glyoxylate; Formate; L-Serine; Formaldehyde; Phosphoenolpyruvate; L-Tyrosine; D-Fructose 6-phosphate; Tetrahydrofolate; Glycerone phosphate; D-Glyceraldehyde 3-phosphate; Methanol; 5,10-Methylenetetrahydrofolate; (S)-Malate; Hydroxypyruvate; Glycerone; 3-Phospho-D-glycerate; D-Ribulose 5-phosphate; Methylamine; Acetyl phosphate; D-Xylulose 5-phosphate; CO; D-Glycerate; 2-Oxoadipate; D-Fructose 1,6-bisphosphate; Tyramine; Dimethylamine; Trimethylamine; Sulfoacetaldehyde; 2-Phospho-D-glycerate; Methanofuran; Coenzyme F420; Formylmethanofuran; O-Phospho-L-serine; S-Formylglutathione; N-Methyl-L-glutamate; Reduced coenzyme F420; Trimethylamine N-oxide; 5,6,7,8-Tetrahydromethanopterin; 5-Formyl-5,6,7,8-tetrahydromethanopterin; Methane; 3-Phosphonooxypyruvate; Coenzyme M; 2-(Methylthio)ethanesulfonate; 5,10-Methenyltetrahydromethanopterin; L-Malyl-CoA; 5,10-Methylenetetrahydromethanopterin; 5-Methyl-5,6,7,8-tetrahydromethanopterin; Coenzyme B; 5-Amino-6-(1-D-ribitylamino)uracil; Coenzyme M 7-mercaptoheptanoylthreonine-phosphate heterodisulfide; 3-Sulfopyruvate; D-arabino-Hex-3-ulose 6-phosphate; (2R)-O-Phospho-3-sulfolactate; (2R)-3-Sulfolactate; S-(Hydroxymethyl)glutathione; (R)-(Homo)2-citrate; 2-Oxopimelate; 2-Oxosuberate; 7-Oxoheptanoic acid; 7-Mercaptoheptanoic acid; 7-Mercaptoheptanoylthreonine; (-)-threo-Iso(homo)2-citrate; (R)-(Homo)3-citrate; (-)-threo-Iso(homo)3-citrate; 5-Methyl-H4SPT; Tetrahydrosarcinapterin; Coenzyme F420-3; Coenzyme F420-1; Coenzyme F420-0; 7,8-Didemethyl-8-hydroxy-5-deazariboflavin; (2S)-Lactyl-2-diphospho-5'-guanosine; (2S)-2-Phospholactate; cis-(Homo)2-aconitate; cis-(Homo)3-aconitate; gamma-Glutamyltyramine; (5-Formylfuran-3-yl)methyl phosphate; [5-(Aminomethyl)furan-3-yl]methyl phosphate; [5-(Aminomethyl)furan-3-yl]methyl diphosphate; (4-{4-[2-(gamma-L-Glutamylamino)ethyl]phenoxymethyl}furan-2-yl)methanamine; 5-Amino-5-(4-hydroxybenzyl)-6-(D-ribitylimino)-5,6-dihydrouracil; Dehydro coenzyme F420-0; Enolpyruvoyl-2-diphospho-5'-guanosine

[Modules complete in this genome]
  Serine biosynthesis, glycerate-3P => serine (M00020)

[Related pathways]
  Glycolysis / Gluconeogenesis; Pentose phosphate pathway; Glycine, serine and threonine metabolism; Lysine biosynthesis; Glyoxylate and dicarboxylate metabolism; Other carbon fixation pathways; Riboflavin metabolism; Folate biosynthesis; Nitrogen metabolism; Sulfur metabolism
